AGORA2 Escherichia coli KTE96: Glutamate metabolism
Organism: Escherichia coli KTE96
11 reactions and 17 genes.

1. glutamate racemase, EC 5.1.1.3
   D-Glutamate <-> L-glutamate  (cytosol)
   Genes: 1182697.3.1375.peg
   MetaNetX MNXR31606

2. 4-aminobutyrate transaminase, EC 2.6.1.19
   4-Aminobutanoate + 2-Oxoglutarate <-> L-glutamate + Succinic semialdehyde  (cytosol)
   Genes: A1WG_RS17990
   MetaNetX MNXR30569

3. L-Alanine Transaminase, EC 2.6.1.2
   2-Oxoglutarate + L-alanine <-> L-glutamate + Pyruvate  (cytosol)
   Genes: 1182697.3.380.peg
   Rhea 19456; KEGG R00258; MetaNetX MNXR95698

4. Glutamine Synthetase, EC 6.3.1.2
   ATP + L-glutamate + Ammonium -> ADP + L-glutamine + H+ + phosphate  (cytosol)
   Genes: 1182697.3.1764_18.peg
   Rhea 16172; KEGG R00253; MetaNetX MNXR100024

5. glutaminase, EC 1.4.1.13, 1.4.7.1, 3.5.1.2, 3.5.1.38, 4.3.3.6, 6.3.4.2, 6.3.5.2, 6.3.5.4, 6.3.5.5
   L-glutamine + H2O -> L-glutamate + Ammonium  (cytosol)
   Genes: 1182697.3.2980.peg or 1182697.3.3946.peg
   Rhea 15892; KEGG R00256; MetaNetX MNXR100030

6. Glutamate Decarboxylase, EC 4.1.1.15
   L-glutamate + H+ -> 4-Aminobutanoate + CO2  (cytosol)
   Genes: A1WG_RS02050 or A1WG_RS12040
   Rhea 17788; KEGG R00261; MetaNetX MNXR95942

7. glutamate dehydrogenase (NADP), EC 1.4.1.4
   L-glutamate + H2O + NADP+ <-> 2-Oxoglutarate + H+ + NADPH + Ammonium  (cytosol)
   Genes: 1182697.3.3767_8.peg
   MetaNetX MNXR82980

8. L-Glutamate:NADP+ oxidoreductase (transaminating), EC 1.4.1.13
   2 L-glutamate + NADP+ <-> 2-Oxoglutarate + L-glutamine + H+ + NADPH  (cytosol)
   Genes: A1WG_RS15270 and A1WG_RS15275
   MetaNetX MNXR31609

9. glutamate synthase (NADH2), EC 1.4.1.13
   2-Oxoglutarate + L-glutamine + H+ + NADH -> 2 L-glutamate + NAD+  (cytosol)
   Genes: 1182697.3.1226_1.peg or 1182697.3.1227_2.peg or 1182697.3.522_2.peg or 1182697.3.650_2.peg or 1182697.3.878_2.peg
   MetaNetX MNXR31608

10. 1-pyrroline-5-carboxylate dehydrogenase, EC 1.5.1.12
   1-Pyrroline-5-carboxylate + 2 H2O + NAD+ -> L-glutamate + H+ + NADH  (cytosol)
   Genes: A1WG_RS04345
   MetaNetX MNXR69619

11. 1-pyrroline-5-carboxylate dehydrogenase, EC 1.5.1.12
   L-Glutamate 5-semialdehyde + H2O + NAD+ -> L-glutamate + 2 H+ + NADH  (cytosol)
   Genes: A1WG_RS04345
   MetaNetX MNXR32297

Genes: A1WG_RS17990, 1182697.3.380.peg, 1182697.3.1764_18.peg, A1WG_RS02050, A1WG_RS12040, 1182697.3.3767_8.peg, 1182697.3.2980.peg, 1182697.3.3946.peg, A1WG_RS15270, A1WG_RS15275, 1182697.3.1375.peg, 1182697.3.1226_1.peg, 1182697.3.1227_2.peg, 1182697.3.522_2.peg, 1182697.3.650_2.peg, 1182697.3.878_2.peg, A1WG_RS04345